Lysine metabolism in Helicobacter winghamensis ATCC BAA-430
Subsystem of AGORA 1.03 Helicobacter winghamensis ATCC BAA-430, a genome-scale metabolic model of Helicobacter winghamensis ATCC BAA-430. It holds 10 reactions and 7 genes.

reaction | equation | compartment | EC | gene rule | PMID
AOXHEXCYCL: 6-Amino-2-oxohexanoate cyclation | 6-amino-2-oxohexanoic acid <-> 1-piperideine-2-carboxylate + H2O | cytosol | - | - | -
DHDPS: dihydrodipicolinate synthase | L-Aspartate 4-semialdehyde + pyruvate -> 2,3-Dihydrodipicolinate + 2 H2O + H+ | cytosol | - | 556267.4.peg.1394 | -
DHDPRy: dihydrodipicolinate reductase (NADPH) | 2,3-Dihydrodipicolinate + H+ + NADPH -> NADP+ + 2,3,4,5-Tetrahydrodipicolinate | cytosol | 1.3.1.26 | 556267.4.peg.190 | -
THDPS: tetrahydrodipicolinate succinylase | H2O + Succinyl-CoA + 2,3,4,5-Tetrahydrodipicolinate -> CoA + N-Succinyl-2-L-amino-6-oxoheptanedioate | cytosol | 2.3.1.117 | 556267.4.peg.711 | -
SDPTA: succinyldiaminopimelate transaminase | 2-Oxoglutarate + N-Succinyl-LL-2,6-diaminoheptanedioate <-> L-glutamate(1-) + N-Succinyl-2-L-amino-6-oxoheptanedioate | cytosol | 2.6.1.17 | - | -
L2A6ODs: L-2-Amino-6-oxopimelate conversion to 2,3,4,5-Tetrahydrodipicolinate (spontaneous) | L-2-Amino-6-oxopimelate -> H2O + H+ + 2,3,4,5-Tetrahydrodipicolinate | cytosol | - | - | -
SDPDS: succinyl-diaminopimelate desuccinylase | H2O + N-Succinyl-LL-2,6-diaminoheptanedioate -> LL-2,6-Diaminoheptanedioate + Succinate | cytosol | 3.5.1.18 | 556267.4.peg.1028 | -
DAPE: diaminopimelate epimerase | LL-2,6-Diaminoheptanedioate <-> meso-2,6-Diaminoheptanedioate | cytosol | 5.1.1.7 | 556267.4.peg.549 | -
DAPDC: diaminopimelate decarboxylase | meso-2,6-Diaminoheptanedioate + H+ -> CO2 + L-lysinium(1+) | cytosol | 4.1.1.20 | 556267.4.peg.1606 | -
LYSDC: lysine decarboxylase | H+ + L-lysinium(1+) -> 1,5-Diaminopentane + CO2 | cytosol | 4.1.1.18 | 556267.4.peg.758 | -

Genes: 556267.4.peg.1606, 556267.4.peg.549, 556267.4.peg.190, 556267.4.peg.1394, 556267.4.peg.758, 556267.4.peg.1028, 556267.4.peg.711